# Cardiolipin Biosynthesis CL(a-13:0/a-13:0/i-18:0/i-18:0)[rac] (SMP0356384)

Organism: Homo sapiens
Category: Metabolite Pathway / Metabolic

## Description
Cardiolipin (CL) is an important component of the inner mitochondrial membrane where it constitutes about 20% of the total lipid composition. It is essential for the optimal function of numerous enzymes that are involved in mitochondrial energy metabolism (Wikipedia). Cardiolipin biosynthesis occurs mainly in the mitochondria, but there also exists an alternative synthesis route for CDP-diacylglycerol that takes place in the endoplasmic reticulum. This second route may supplement this pathway. All membrane-localized enzymes are coloured dark green in the image. First, dihydroxyacetone phosphate (or glycerone phosphate) from glycolysis is used by the cytosolic enzyme glycerol-3-phosphate dehydrogenase [NAD(+)] to synthesize sn-glycerol 3-phosphate. Second, the mitochondrial outer membrane enzyme glycerol-3-phosphate acyltransferase esterifies an acyl-group to the sn-1 position of sn-glycerol 3-phosphate to form 1-acyl-sn-glycerol 3-phosphate (lysophosphatidic acid or LPA). Third, the enzyme 1-acyl-sn-glycerol-3-phosphate acyltransferase converts LPA into phosphatidic acid (PA or 1,2-diacyl-sn-glycerol 3-phosphate) by esterifying an acyl-group to the sn-2 position of the glycerol backbone. PA is then transferred to the inner mitochondrial membrane to continue cardiolipin synthesis. Fourth, magnesium-dependent phosphatidate cytidylyltransferase catalyzes the conversion of PA into CDP-diacylglycerol. Fifth, CDP-diacylglycerol--glycerol-3-phosphate 3-phosphatidyltransferase synthesizes phosphatidylglycerophosphate (PGP). Sixth, phosphatidylglycerophosphatase and protein-tyrosine phosphatase dephosphorylates PGP to form phosphatidylglycerol (PG). Last, cardiolipin synthase catalyzes the synthesis of cardiolipin by transferring a phosphatidyl group from a second CDP-diacylglycerol to PG. It requires a divalent metal cation cofactor.

## Reactions among these elements
1. Dihydroxyacetone phosphate + NADH => Glycerol 3-phosphate + NAD; enzyme: Glycerol-3-phosphate dehydrogenase [NAD(+)], cytoplasmic (GPD1)
2. Anteisotridecanoyl-CoA + Glycerol 3-phosphate => Coenzyme A + LysoPA(a-13:0/0:0); enzyme: Glycerol-3-phosphate acyltransferase (GPAM)
3. LysoPA(a-13:0/0:0) + Anteisotridecanoyl-CoA => PA(a-13:0/a-13:0) + Coenzyme A; enzyme: 1-Acyl-sn-glycerol-3-phosphate acyltransferase epsilon (AGPAT5)
4. Cytidine triphosphate + PA(a-13:0/a-13:0) => Pyrophosphate + CDP-DG(a-13:0/a-13:0); enzyme: Phosphatidate cytidylyltransferase 2 (CDS2)
5. CDP-DG(a-13:0/a-13:0) + Glycerol 3-phosphate => PGP(a-13:0/a-13:0) + Cytidine monophosphate; enzyme: CDP-diacylglycerol--glycerol-3-phosphate 3-phosphatidyltransferase, mitochondrial (PGS1)

## Proteins
Glycerol-3-phosphate dehydrogenase [NAD(+)], cytoplasmic (GPD1, P21695); 1-Acyl-sn-glycerol-3-phosphate acyltransferase epsilon (AGPAT5, Q9NUQ2); Phosphatidate cytidylyltransferase 2 (CDS2, O95674); CDP-diacylglycerol--glycerol-3-phosphate 3-phosphatidyltransferase, mitochondrial (PGS1, Q32NB8); Phosphatidylglycerophosphatase and protein-tyrosine phosphatase 1 (PTPMT1, Q8WUK0); Cardiolipin synthase (CRLS1, Q9UJA2); Glycerol-3-phosphate acyltransferase

## Genes in the diagram
GPAM

## Metabolites
Anteisotridecanoyl-CoA; CDP-DG(a-13:0/a-13:0); CDP-DG(i-18:0/i-18:0); Coenzyme A; Cytidine monophosphate; Cytidine triphosphate; Dihydroxyacetone phosphate; Glycerol 3-phosphate; Hydrogen Ion; LysoPA(a-13:0/0:0); NAD; NADH; PA(a-13:0/a-13:0); PG(16:0/16:0); PGP(a-13:0/a-13:0); Phosphate; Pyrophosphate; Water

## References
PMID 16678169, PMID 21173190, PMID 22409430, PMID 18238778, PMID 24549054, PMID 7772607, PMID 14702039, PMID 17974005